One subsystem of AGORA2 Salmonella enterica subsp enterica serovar Enteritidis str 33944, a genome-scale metabolic model of Salmonella enterica subsp enterica serovar Enteritidis str 33944, version 2.01: 20 reactions and 35 genes.

1. 3-deoxy-D-arabino-heptulosonate 7-phosphate synthetase, EC 4.1.2.15
   D-Erythrose 4-phosphate + H2O + Phosphoenolpyruvate -> 2-Dehydro-3-deoxy-D-arabino-heptonate 7-phosphate + phosphate  (cytosol)
   Genes: unknown gene and (SEEE3944_RS34870 or SEEE3944_RS25360 or SEEE3944_RS25990) and unknown gene

2. 3-dehydroquinate synthase, EC 4.2.3.4
   2-Dehydro-3-deoxy-D-arabino-heptonate 7-phosphate -> 3-Dehydroquinate + phosphate  (cytosol)
   Genes: WP_000439826.1 or SEEE3944_RS44755

3. 3-dehydroquinate dehydratase, irreversible, EC 4.2.1.10
   3-Dehydroquinate -> 3-Dehydroshikimate + H2O  (cytosol)
   Genes: SEEE3944_RS33150

4. shikimate dehydrogenase, EC 1.1.1.25
   3-Dehydroshikimate + H+ + NADPH <-> NADP+ + Shikimate  (cytosol)
   Genes: SEEE3944_RS27965 or SEEE3944_RS33145 or WP_000166716.1 or SEEE3944_RS26595 or WP_000451194.1 or WP_000383488.1

5. shikimate:NAD+ 3-oxidoreductase
   NAD+ + Shikimate <-> 3-Dehydroshikimate + H+ + NADH  (cytosol)
   Genes: WP_000383488.1

6. shikimate kinase, EC 2.7.1.71
   ATP + Shikimate -> ADP + H+ + Shikimate 5-phosphate  (cytosol)
   Genes: (SEEE3944_RS48455 or SEEE3944_RS44760) or SEEE3944_RS40735 or (WP_000818621.1 or WP_000983569.1)

7. 3-phosphoshikimate 1-carboxyvinyltransferase, EC 2.5.1.19
   Phosphoenolpyruvate + Shikimate 5-phosphate <-> 5-O-(1-Carboxyvinyl)-3-phosphoshikimate + phosphate  (cytosol)
   Genes: SEEE3944_RS44220

8. chorismate synthase, EC 4.2.3.5
   5-O-(1-Carboxyvinyl)-3-phosphoshikimate -> chorismate + phosphate  (cytosol)
   Genes: WP_000918457.1 or SEEE3944_RS30095

9. chorismate mutase, EC 5.4.99.5
   chorismate -> Prephenate  (cytosol)
   Genes: WP_000617985.1 or SEEE3944_RS46860

10. L-arogenate aminotransferase
   L-Arogenate + 2-Oxoglutarate <-> L-glutamate + Prephenate  (cytosol)
   Genes: WP_000581213.1 or SEEE3944_RS37025

11. Phenylalanine Transaminase, EC 2.6.1.1, 2.6.1.42, 2.6.1.5, 2.6.1.57, 2.6.1.58, 2.6.1.9
   2-Oxoglutarate + L-phenylalanine <-> L-glutamate + keto-phenylpyruvate  (cytosol)
   Genes: SEEE3944_RS32085 or (unknown gene and (SEEE3944_RS34580 or WP_000102715.1))

12. L-arogenate:2-oxoglutarate aminotransferase, EC 2.6.1.57
   L-Arogenate + Oxaloacetate <-> L-aspartate + Prephenate  (cytosol)
   Genes: SEEE3944_RS32085 or SEEE3944_RS25585

13. prephenate dehydratase, EC 4.2.1.51
   H+ + Prephenate -> CO2 + H2O + keto-phenylpyruvate  (cytosol)
   Genes: SEEE3944_RS26005

14. L-quinate:NADP+ 3-oxidoreductase
   NADP+ + Quinate <-> 3-Dehydroquinate + H+ + NADPH  (cytosol)
   Genes: WP_000383488.1

15. Quinate:NAD+ 5-oxidoreductase
   NAD+ + Quinate <-> 3-Dehydroquinate + H+ + NADH  (cytosol)
   Genes: WP_000383488.1

16. 2-hydroxy-6-ketonona-2,4-dienedioic acid hydrolase, EC 3.7.1.-
   H2O + 2-Hydroxy-6-oxonona-2,4-diene-1,9-dioate -> H+ + 2-Oxopent-4-enoate + Succinate  (cytosol)
   Genes: SEEE3944_RS39915

17. 2-hydroxy-6-ketononotrienedioate hydrolase, EC 3.7.1.14
   H2O + 2-hydroxy-6-ketononatrienedioate -> Fumarate + H+ + 2-Oxopent-4-enoate  (cytosol)
   Genes: SEEE3944_RS39915

18. L-Phenylalanine Carboxy-Lyase, EC 4.1.1.28, 4.1.1.53
   H+ + L-phenylalanine -> CO2 + 2-phenylethanamine  (cytosol)
   Genes: WP_001005548.1 or SEEE3944_RS38460

19. Phenethylamine Oxidase, EC 1.4.3.21, 1.4.3.4, 1.4.3.6
   H2O + O2 + 2-phenylethanamine -> Hydrogen peroxide + Ammonium + phenylacetaldehyde  (cytosol)
   Genes: WP_001094307.1

20. L-Phenylalanine ammonia-lyase
   L-phenylalanine <-> trans-Cinnamate + Ammonium  (cytosol)
   Genes: WP_001095241.1 or SEEE3944_RS28955

Genes: WP_000617985.1, SEEE3944_RS46860, WP_000918457.1, SEEE3944_RS30095, SEEE3944_RS34870, SEEE3944_RS25360, SEEE3944_RS25990, WP_000439826.1, SEEE3944_RS44755, SEEE3944_RS33150, SEEE3944_RS39915, WP_000581213.1, SEEE3944_RS37025, SEEE3944_RS32085, SEEE3944_RS25585, WP_001094307.1, SEEE3944_RS34580, WP_000102715.1, WP_001005548.1, SEEE3944_RS38460, SEEE3944_RS26005, SEEE3944_RS44220, WP_001095241.1, SEEE3944_RS28955, WP_000383488.1, SEEE3944_RS27965, SEEE3944_RS33145, WP_000166716.1, SEEE3944_RS26595, WP_000451194.1, SEEE3944_RS48455, SEEE3944_RS44760, SEEE3944_RS40735, WP_000818621.1, WP_000983569.1

Subsystem: Phenylalanine metabolism